One subsystem of blankName (saracardoso/Metabolic_Models), a genome-scale metabolic model of Homo sapiens: 40 reactions and 25 genes.

reaction | equation | compartment | EC | gene rule | PMID
MAR00859 | LacCer pool + UDP-N-acetylglucosamine -> H+ + lc3Cer + UDP | cytosol | 2.4.1.206 | B3GNT5 | -
MAR00860 | lc3Cer + UDP-galactose -> H+ + lc4Cer + UDP | cytosol | 2.4.1.86 | B3GALT2 or B3GALT1 or B3GALT5 | -
MAR00864 | GDP-L-fucose + lc4Cer -> GDP + H+ + IV2Fuc-Lc4Cer | cytosol | 2.4.1.69 | FUT1 or FUT2 | -
MAR00867 | IV2Fuc-Lc4Cer + UDP-N-acetyl-D-galactosamine -> H+ + type I A glycolipid + UDP | cytosol | 2.4.1.40 | ABO | -
MAR00870 | GDP-L-fucose + type I A glycolipid -> fucacgalfucgalacglcgalgluside heparan sulfate + GDP + H+ | cytosol | 2.4.1.65 | FUT5 or FUT6 or FUT3 | -
MAR00868 | IV2Fuc-Lc4Cer + UDP-galactose -> H+ + type I B glycolipid + UDP | cytosol | 2.4.1.37 | ABO | - Closed in the default model.
MAR00873 | G00040 + GDP + H+ <-> GDP-L-fucose + type I B glycolipid | cytosol | 2.4.1.65 | FUT5 or FUT6 or FUT3 | -
MAR00866 | G00038 + GDP-L-fucose -> GDP + H+ + type I B glycolipid | cytosol | 2.4.1.69 | FUT1 or FUT2 | -
MAR00878 | GDP-L-fucose + sialyl-3-paragloboside -> GDP + H+ + IV3NeuAc,III3Fuc-nLc4Cer | cytosol | 2.4.1.152, 2.4.1.- | FUT9 or FUT7 or FUT4 | -
MAR00883 | GDP-L-fucose + paragloboside -> GDP + H+ + IV2Fuc-nLc4Cer | cytosol | 2.4.1.69 | FUT1 or FUT2 | - Closed in the default model.
MAR00884 | IV2Fuc-nLc4Cer + UDP-N-acetyl-D-galactosamine -> H+ + type II A antigen + UDP | cytosol | 2.4.1.40 | ABO | - Closed in the default model.
MAR00885 | type II A antigen + UDP-galactose -> G00057 + H+ + UDP | cytosol | 2.4.1.- | - | - Closed in the default model.
MAR00886 | G00057 + GDP-L-fucose -> GDP + H+ + type III H glycolipid | cytosol | 2.4.1.69 | FUT1 or FUT2 | - Closed in the default model.
MAR00887 | type III H glycolipid + UDP-N-acetyl-D-galactosamine -> H+ + type III A glycolipid + UDP | cytosol | 2.4.1.40 | ABO | - Closed in the default model.
MAR00893 | GDP-L-fucose + nLc8Cer -> G00084 + GDP + H+ | cytosol | 2.4.1.152, 2.4.1.65, 2.4.1.- | FUT5 or FUT6 or FUT3 or FUT9 or FUT4 | -
MAR00894 | G00084 + GDP-L-fucose -> G00085 + GDP + H+ | cytosol | 2.4.1.152, 2.4.1.65, 2.4.1.- | FUT5 or FUT6 or FUT3 or FUT9 or FUT4 | -
MAR00895 | G00085 + GDP-L-fucose -> G00086 + GDP + H+ | cytosol | 2.4.1.152, 2.4.1.65, 2.4.1.- | FUT5 or FUT6 or FUT3 or FUT9 or FUT4 | -
MAR00898 | GDP-L-fucose + nLc6Cer -> GDP + H+ + VI2Fuc-nLc6 | cytosol | 2.4.1.69 | FUT1 or FUT2 | -
MAR00899 | GDP-L-fucose + VI2Fuc-nLc6 -> G00081 + GDP + H+ | cytosol | 2.4.1.152, 2.4.1.65, 2.4.1.- | FUT5 or FUT6 or FUT3 or FUT9 or FUT4 | -
MAR00900 | G00081 + GDP-L-fucose -> G00082 + GDP + H+ | cytosol | 2.4.1.152, 2.4.1.65, 2.4.1.- | FUT5 or FUT6 or FUT3 or FUT9 or FUT4 | -
MAR00901 | UDP-galactose + VI2Fuc-nLc6 -> G00083 + H+ + UDP | cytosol | 2.4.1.37 | ABO | - Closed in the default model.
MAR00902 | UDP-N-acetyl-D-galactosamine + VI2Fuc-nLc6 -> G00072 + H+ + UDP | cytosol | 2.4.1.40 | ABO | - Closed in the default model.
MAR00903 | G00072 + UDP-galactose -> G00073 + H+ + UDP | cytosol | 2.4.1.- | - | - Closed in the default model.
MAR00904 | G00073 + GDP-L-fucose -> G00074 + GDP + H+ | cytosol | 2.4.1.69 | FUT1 or FUT2 | - Closed in the default model.
MAR00905 | G00074 + UDP-N-acetyl-D-galactosamine -> H+ + type IIIAb + UDP | cytosol | 2.4.1.40 | ABO | - Closed in the default model.
MAR00908 | GDP-L-fucose + iso-nLc8Cer -> GDP + H+ + monofucosyllactoisooctaosylceramide | cytosol | 2.4.1.69 | FUT1 or FUT2 | -
MAR00909 | GDP-L-fucose + monofucosyllactoisooctaosylceramide -> G00079 + GDP + H+ | cytosol | 2.4.1.69 | FUT1 or FUT2 | -
MAR00911 | GDP-L-fucose + nLc6Cer -> GDP + H+ + III3Fuc-nLc6Cer | cytosol | 2.4.1.152, 2.4.1.65, 2.4.1.- | FUT5 or FUT6 or FUT3 or FUT9 or FUT4 | -
MAR00865 | lc4Cer + UDP-galactose -> G00038 + H+ + UDP | cytosol | 2.4.1.87 | GBGT1 | -
MAR00875 | lc3Cer + UDP-galactose -> H+ + paragloboside + UDP | cytosol | 2.4.1.- | B4GALT1 or B4GALT2 or B4GALT4 or B4GALT3 | -
MAR00876 | CMP-N-acetylneuraminate + paragloboside -> CMP + H+ + sialyl-3-paragloboside | cytosol | 2.4.99.10 | ST3GAL6 | -
MAR00877 | CMP-N-acetylneuraminate + sialyl-3-paragloboside -> 3,8-LD1 + CMP + H+ | cytosol | 2.4.99.8 | ST8SIA1 | -
MAR00889 | paragloboside + UDP-N-acetylglucosamine -> H+ + nLc5Cer + UDP | cytosol | 2.4.1.149, 2.4.1.- | B3GNT2 or B4GAT1 or B3GNT4 or B3GNT3 | -
MAR00890 | nLc5Cer + UDP-galactose -> H+ + nLc6Cer + UDP | cytosol | 2.4.1.- | B4GALT1 or B4GALT2 or B4GALT4 or B4GALT3 | -
MAR00891 | nLc6Cer + UDP-N-acetylglucosamine -> H+ + nLc7Cer + UDP | cytosol | 2.4.1.149, 2.4.1.- | B3GNT2 or B4GAT1 or B3GNT4 or B3GNT3 | -
MAR00892 | nLc7Cer + UDP-galactose -> H+ + nLc8Cer + UDP | cytosol | 2.4.1.- | B3GNT3 | -
MAR00906 | nLc6Cer + UDP-N-acetylglucosamine -> G00077 + H+ + UDP | cytosol | 2.4.1.150 | GCNT2 | -
MAR00907 | G00077 + UDP-galactose -> H+ + iso-nLc8Cer + UDP | cytosol | 2.4.1.- | - | -
MAR00910 | CMP-N-acetylneuraminate + nLc6Cer -> CMP + H+ + VI3NeuAc-nLc6Cer | cytosol | 2.4.99.10 | ST3GAL6 | - Closed in the default model.
MAR00912 | sphingosine + UDP-galactose <-> H+ + psychosine + UDP | cytosol | 2.4.1.23 | - | -

Subsystem: Glycosphingolipid biosynthesis-lacto and neolacto series